Xenobiotics metabolism in Escherichia coli EC4439
Subsystem of AGORA2 Escherichia coli EC4439, a genome-scale metabolic model of Escherichia coli EC4439, version 2.01. It holds 37 reactions and 40 genes.

1. 2-Aryl-2-methylmalonate carboxy-lyase
   2-Aryl-2-methylmalonate + proton <-> 2-Arylpropionate + Carbon dioxide  (cytosol)
   Genes: ECEC4439_RS10775 or WP_001283490.1

2. alcophosphamide:NAD+ oxidoreductase
   Aldophosphamide + proton + Nicotinamide adenine dinucleotide - reduced <-> Alcophosphamide + Nicotinamide adenine dinucleotide  (cytosol)
   Genes: ECEC4439_RS23625 or ECEC4439_RS17645 or ECEC4439_RS16355 or ECEC4439_RS01370 or ECEC4439_RS04925

3. 2-carboxybenzaldehyde dehydrogenase
   Water + Nicotinamide adenine dinucleotide + o-Formylbenzoic acid <-> 2 proton + Nicotinamide adenine dinucleotide - reduced + Phthalate  (cytosol)
   Genes: ECEC4439_RS05860 or WP_000799956.1

4. Cyclohexylamine:oxygen oxidoreductase (deaminating)
   Cyclohexylamine + Water + O2 -> Cyclohexanone + Hydrogen peroxide + Ammonium  (cytosol)
   Genes: WP_001094279.1 or ECEC4439_RS09825

5. (1-Hydroxycyclohexan-1-yl)acetyl-CoA cyclohexanone-lyase
   (1-Hydroxycyclohexan-1-yl)acetyl-CoA <-> Acetyl-CoA + Cyclohexanone + proton  (cytosol)
   Genes: WP_001013525.1 or ECEC4439_RS23490

6. cyclohexane-1,2-dione acylhydrolase (decyclizing)
   6-Oxohexanoate + proton <-> Cyclohexan-1,2-dione + Water  (cytosol)
   Genes: ECEC4439_RS12200

7. cis-2-Chloro-4-carboxymethylenebut-2-en-1,4-olide cis-trans-isomerase
   cis-2-Chlorodienelactone <-> trans-2-Chlorodienelactone  (cytosol)
   Genes: ECEC4439_RS12205 or WP_001303591.1

8. cis-3-Chloro-2-propene-1-ol:NAD+ oxidoreductase
   cis-3-Chloro-2-propene-1-ol + Nicotinamide adenine dinucleotide <-> cis-3-Chloroallyl aldehyde + proton + Nicotinamide adenine dinucleotide - reduced  (cytosol)
   Genes: ECEC4439_RS23625 or ECEC4439_RS17645 or ECEC4439_RS16355 or ECEC4439_RS01370 or ECEC4439_RS04925

9. Cephalosporin-C acetylhdrolase
   Cephalosporin C + Water <-> Acetate + Deacetylcephalosporin C + proton  (cytosol)
   Genes: WP_072140340.1

10. Dichloromethane chloride-lyase (chloride-hydrolysing)
   Dichloromethane + Water <-> 2 Hydrochloric Acid + formaldehyde  (cytosol)
   Genes: WP_000281680.1 or ECEC4439_RS03690 or ECEC4439_RS07570

11. formaldehyde:NAD+ oxidoreductase (mycothiol-formylating)
   formaldehyde + Mycothiol + Nicotinamide adenine dinucleotide <-> proton + Nicotinamide adenine dinucleotide - reduced + S-Formylmycothiol  (cytosol)
   Genes: WP_000799956.1 or ECEC4439_RS05860

12. 5,6-dihydro-5-fluorouracil amidohydrolase
   5,6-Dihydro-5-fluorouracil + Water <-> alpha-Fluoro-beta-ureidopropionic acid + proton  (cytosol)
   Genes: ECEC4439_RS01895

13. 5-deoxy-5-fluorocytidine aminohydrolase
   5-Deoxy-5-fluorocytidine + Water + proton <-> 5-Deoxy-5-fluorouridine + Ammonium  (cytosol)
   Genes: ECEC4439_RS22600

14. N-Formimino-L-aspartate iminohydrolase
   Water + N-Formimino-L-aspartate <-> N-Formyl-L-aspartate + Ammonium  (cytosol)
   Genes: ECEC4439_RS22665

15. ATP:5-fluorodeoxyuridine 5-phosphotransferase
   5-Fluorodeoxyuridine + ATP <-> 5-Fluorodeoxyuridine monophosphate + ADP  (cytosol)
   Genes: WP_001173673.1

16. ATP:5-fluorouridine 5-phosphotransferase
   5-Fluorouridine + ATP <-> 5-Fluorouridine monophosphate + ADP  (cytosol)
   Genes: ECEC4439_RS08845 or WP_000808390.1

17. 5-fluorouridine monophosphate:diphosphate phospho-alpha-D-ribosyl-transferase
   5-Fluorouracil + proton + 5-Phospho-alpha-D-ribose 1-diphosphate <-> 5-Fluorouridine monophosphate + Diphosphate  (cytosol)
   Genes: WP_000334221.1 or ECEC4439_RS11385

18. ATP:guanidinoethyyl-methyl-phosphate phosphotransferase
   ATP + Guanidinoethyl methyl phosphate <-> ADP + proton + N-Phosphoguanidinoethyl methyl phosphate  (cytosol)
   Genes: ECEC4439_RS10205 or WP_000529576.1

19. 3-(hydroxyamino)phenol hydroxymutase
   3-Hydroxyaminophenol <-> Aminohydroquinone  (cytosol)
   Genes: WP_010904532.1

20. 4-Hydroxybenzoylformate carboxy-lyase
   4-Hydroxybenzoylformate + proton <-> 4-Hydroxybenzaldehyde (iJN746) + Carbon dioxide  (cytosol)
   Genes: ECEC4439_RS14525

21. Trichloroethanol:NAD+ Oxidoreductase, EC 1.1.1.1
   Chloral Hydrate + proton + Nicotinamide adenine dinucleotide - reduced -> Trichloroethanol + Water + Nicotinamide adenine dinucleotide  (cytosol)
   Genes: ECEC4439_RS16355 or ECEC4439_RS04925 or ECEC4439_RS01370 or ECEC4439_RS17645 or ECEC4439_RS23625

22. 4-Hydroxymethylsalicylaldehyde: NAD+ Oxidoreductase
   2-Hydroxy-4-hydroxymethyl-benzaldehyde + Water + Nicotinamide adenine dinucleotide <-> 4-Hydroxymethylsalicylate + 2 proton + Nicotinamide adenine dinucleotide - reduced  (cytosol)
   Genes: ECEC4439_RS05860 or WP_000799956.1

23. 1-Hydroxy-2-naphthaldehyde: NAD+ Oxidoreductase
   1-Hydroxy-2-naphthaldehyde + Water + Nicotinamide adenine dinucleotide <-> 1-Hydroxy-2-naphthoate + 2 proton + Nicotinamide adenine dinucleotide - reduced  (cytosol)
   Genes: ECEC4439_RS05860 or WP_000799956.1

24. 2-hydroxy-6-oxocyclohexane-1-carbonyl-CoA hydrolase (decyclizing)
   6-Oxo-2-hydroxycyclohexane-1-carboxyl-CoA + Water <-> 3-Hydroxypimelyl-CoA + proton  (cytosol)
   Genes: ECEC4439_RS12115 or ECEC4439_RS23475

25. 4-hydroxy-5-phenyltetrahydro-1,3-oxazin-2-one:NAD+ oxidoreductase
   4-Hydroxy-5-phenyltetrahydro-1,3-oxazin-2-one + Nicotinamide adenine dinucleotide <-> 5-Phenyl-1,3-oxazinane-2,4-dione + proton + Nicotinamide adenine dinucleotide - reduced  (cytosol)
   Genes: ECEC4439_RS16355 or ECEC4439_RS01370 or ECEC4439_RS04925 or ECEC4439_RS23625 or ECEC4439_RS17645

26. 3-Isopropylbut-3-enoyl-CoA thioesterase
   3-Isopropylbut-3-enoyl-CoA + Water <-> 3-Isopropylbut-3-enoic acid + Coenzyme A + 2 proton  (cytosol)
   Genes: ECEC4439_RS12115 or ECEC4439_RS23475

27. 2-Ketocyclohexane-1-carboxyl-CoA Hydrolase
   2-Oxocyclohexane-1-carbonyl-CoA + Water <-> 2 proton + Pimeloyl-CoA  (cytosol)
   Genes: ECEC4439_RS12115 or ECEC4439_RS23475

28. ATP:5-methyldeoxycytidine-5-phosphate phosphotransferase
   ATP + Deoxy-5-methylcytidylate <-> 5-Methyldeoxycytidine diphosphate + ADP  (cytosol)
   Genes: WP_000224573.1

29. 3-Methylsalicylaldehyde: NAD+ Oxidoreductase
   Water + 2-Hydroxy-3-methylbenzaldehyde + Nicotinamide adenine dinucleotide <-> 3-Methylsalicylate + 2 proton + Nicotinamide adenine dinucleotide - reduced  (cytosol)
   Genes: WP_000799956.1 or ECEC4439_RS05860

30. 1-Naphthaldehyde: NAD+ Oxidoreductase
   1-Naphthaldehyde + Water + Nicotinamide adenine dinucleotide <-> alpha-Naphthoic acid + 2 proton + Nicotinamide adenine dinucleotide - reduced  (cytosol)
   Genes: ECEC4439_RS05860 or WP_000799956.1

31. 2-Naphthaldehyde: NAD+ Oxidoreductase
   2-Naphthaldehyde + Water + Nicotinamide adenine dinucleotide <-> beta-Naphthoic acid + 2 proton + Nicotinamide adenine dinucleotide - reduced  (cytosol)
   Genes: WP_000799956.1 or ECEC4439_RS05860

32. Penicillin hydrolase
   Water + Penicillin <-> proton + Penicilloic acid  (cytosol)
   Genes: ECEC4439_RS01895

33. Penicillin G Hydrolase
   Water + Penicillin G -> Benzylpenicilloic acid + proton  (cytosol)
   Genes: ECEC4439_RS01895

34. 2-phenyl-1,3-propanediol monocarbamate:NAD+ oxidoreductase
   2-Phenyl-1,3-propanediol monocarbamate + Nicotinamide adenine dinucleotide <-> 3-Carbamoyl-2-phenylpropionaldehyde + proton + Nicotinamide adenine dinucleotide - reduced  (cytosol)
   Genes: ECEC4439_RS17645 or ECEC4439_RS23625 or ECEC4439_RS04925 or ECEC4439_RS01370 or ECEC4439_RS16355

35. trans-3-Chloro-2-propene-1-ol:NAD+ oxidoreductase
   Nicotinamide adenine dinucleotide + trans-3-Chloro-2-propene-1-ol <-> proton + Nicotinamide adenine dinucleotide - reduced + trans-3-Chloroallyl aldehyde  (cytosol)
   Genes: ECEC4439_RS01370 or ECEC4439_RS04925 or ECEC4439_RS16355 or ECEC4439_RS23625 or ECEC4439_RS17645

36. 6-thioinosine 5-monophosphate:NAD+ oxidoreductase
   6-Thioinosine 5-monophosphate + Water + Nicotinamide adenine dinucleotide <-> 6-Thioxanthine 5-monophosphate + proton + Nicotinamide adenine dinucleotide - reduced  (cytosol)
   Genes: WP_001299507.1

37. ATP:viomycin O-phosphotransferase
   ATP + Viomycin <-> ADP + proton + O-Phosphoviomycin  (cytosol)
   Genes: WP_000024297.1 or WP_000002907.1 or ECEC4439_RS19480 or ECEC4439_RS02510

Genes: ECEC4439_RS10775, WP_001283490.1, ECEC4439_RS23625, ECEC4439_RS17645, ECEC4439_RS16355, ECEC4439_RS01370, ECEC4439_RS04925, ECEC4439_RS05860, WP_000799956.1, WP_001094279.1, ECEC4439_RS09825, ECEC4439_RS12200, ECEC4439_RS12205, WP_001303591.1, WP_072140340.1, WP_000281680.1, ECEC4439_RS03690, ECEC4439_RS07570, ECEC4439_RS01895, ECEC4439_RS22600, ECEC4439_RS22665, WP_001173673.1, ECEC4439_RS08845, WP_000808390.1, WP_000334221.1, ECEC4439_RS11385, ECEC4439_RS10205, WP_000529576.1, WP_010904532.1, ECEC4439_RS14525, WP_001013525.1, ECEC4439_RS23490, ECEC4439_RS12115, ECEC4439_RS23475, WP_000224573.1, WP_001299507.1, WP_000024297.1, WP_000002907.1, ECEC4439_RS19480, ECEC4439_RS02510